One subsystem of AGORA2 Cutibacterium acnes HL060PA1, a genome-scale metabolic model of Cutibacterium acnes HL060PA1, version 2.01: 6 reactions and 8 genes.

reaction | equation | compartment | EC | gene rule | PMID
Aminobutyraldehyde Dehydrogenase | 4-Aminobutanal + H2O + NAD+ => 4-Aminobutanoate + 2 H+ + NADH | cytosol | 1.2.1.-, 1.2.1.19, 1.2.1.3 | WP_032506142.1 or (HMPREF9582_RS06430 or WP_002531683.1) | -
4-Aminobutyraldehyde:nad[c]+ oxidoreductase | 4-Aminobutanal + H2O + NADP+ <=> 4-Aminobutanoate + 2 H+ + NADPH | cytosol | 1.2.1.3 | WP_032506142.1 | -
beta-Alanyl-CoA cmmonia-lyase | beta-Alanyl-CoA <=> H+ + Ammonium + acryloyl-CoA(4-) | cytosol | - | WP_032501742.1 or HMPREF9582_RS00275 | -
Beta-Aminopropion Aldehyde:NAD+ Oxidoreductase | beta-Aminopropion aldehyde + H2O + NAD+ => beta-alanine + 2 H+ + NADH | cytosol | - | WP_032506142.1 | -
N-(D-1-carboxyethyl)-beta-alanine:NAD+ oxidoreductase(beta-alanine-forming) | beta-Alanopine + H2O + NAD+ <=> beta-alanine + H+ + NADH + Pyruvate | cytosol | - | HMPREF9582_RS03860 | -
N-Acetyl-beta-alanine amidohydrolase | H2O + N-Acetyl-beta-alanine <=> Acetate + beta-alanine | cytosol | - | WP_002513223.1 or HMPREF9582_RS05645 | -

Subsystem: Beta-alanine metabolism